Glycine, serine, alanine, and threonine metabolism in Staphylococcus aureus M0330
Subsystem of AGORA2 Staphylococcus aureus M0330, a genome-scale metabolic model of Staphylococcus aureus M0330, version 2.01. It holds 22 reactions and 23 genes.

1. aspartate kinase, irreversible
   L-aspartate + ATP → 4-Phospho-L-aspartate + ADP  (cytosol)
   Genes: 1157023.3.1919.peg or 1157023.3.1983.peg

2. aspartate-semialdehyde dehydrogenase, EC 1.2.1.11
   L-Aspartate 4-semialdehyde + NADP+ + phosphate ⇌ 4-Phospho-L-aspartate + H+ + NADPH  (cytosol)
   Genes: 1157023.3.1984_2.peg

3. choline dehydrogenase, EC 1.1.1.-, 1.1.1.1
   Choline + NAD+ → betaine aldehyde + H+ + NADH  (cytosol)
   Genes: SYM_RS06770

4. betaine-aldehyde dehydrogenase, EC 1.2.1.8
   betaine aldehyde + H2O + NAD+ → glycine betaine + 2 H+ + NADH  (cytosol)
   Genes: SYM_RS06775

5. betaine-aldehyde dehydrogenase, EC 1.2.1.8
   betaine aldehyde + H2O + NADP+ → glycine betaine + 2 H+ + NADPH  (cytosol)
   Genes: SYM_RS06775

6. glycerate dehydrogenase, EC 1.1.1.29
   H+ + 3-hydroxypyruvate + NADH ⇌ D-glycerate + NAD+  (cytosol)
   Genes: SYM_RS11630 or SYM_RS05250

7. Glycerate dehydrogenase (NADP), EC 1.1.1.79, 1.1.1.81
   H+ + 3-hydroxypyruvate + NADPH ⇌ D-glycerate + NADP+  (cytosol)
   Genes: SYM_RS05250 or SYM_RS11630

8. homoserine dehydrogenase (NADH), EC 1.1.1.3
   L-homoserine + NAD+ ⇌ L-Aspartate 4-semialdehyde + H+ + NADH  (cytosol)
   Genes: 1157023.3.1920.peg

9. homoserine dehydrogenase (NADPH), EC 1.1.1.3
   L-homoserine + NADP+ ⇌ L-Aspartate 4-semialdehyde + H+ + NADPH  (cytosol)
   Genes: 1157023.3.1920.peg

10. homoserine kinase, EC 2.7.1.39
   ATP + L-homoserine → ADP + H+ + O-phosphonato-L-homoserine(2-)  (cytosol)
   Genes: 1157023.3.1922_6.peg

11. Threonine Synthase, EC 4.2.3.1
   H2O + O-phosphonato-L-homoserine(2-) → phosphate + L-threonine  (cytosol)
   Genes: 1157023.3.1921.peg

12. Threonine aldolase
   L-threonine → Acetaldehyde + Glycine  (cytosol)
   Genes: 1157023.3.1908.peg

13. glycine-cleavage complex, EC 1.4.4.2
   Glycine + H+ + Lipoylprotein → S-Aminomethyldihydrolipoylprotein + CO2  (cytosol)
   Genes: SYM_RS14610 or SYM_RS14615

14. glycine cleavage complex, EC 2.1.2.10
   S-Aminomethyldihydrolipoylprotein + 5,6,7,8-Tetrahydrofolate → Dihydrolipolprotein + 5,10-Methylenetetrahydrofolate + Ammonium  (cytosol)
   Genes: SYM_RS11145 and SYM_RS14620

15. glycine-cleavage complex, EC 1.8.1.4
   Dihydrolipolprotein + NAD+ → H+ + Lipoylprotein + NADH  (cytosol)
   Genes: (unknown gene and SYM_RS11145) or (SYM_RS14610 and SYM_RS11145 and SYM_RS14615)

16. Glycine Hydroxymethyltransferase, Reversible, EC 2.1.2.1
   L-serine + 5,6,7,8-Tetrahydrofolate ⇌ Glycine + H2O + 5,10-Methylenetetrahydrofolate  (cytosol)
   Genes: 1157023.3.59.peg

17. glycine C-acetyltransferase irreversible
   Acetyl-CoA + Glycine → L-2-amino-3-oxobutanoic acid + CoA  (cytosol)
   Genes: 1157023.3.1170_4.peg

18. L-threonine dehydrogenase, EC 1.1.1.103
   NAD+ + L-threonine → L-2-amino-3-oxobutanoic acid + H+ + NADH  (cytosol)
   Genes: 1157023.3.1173.peg

19. L-Threonine Deaminase, EC 4.3.1.19
   L-threonine → 2-Oxobutanoate + Ammonium  (cytosol)
   Genes: 1157023.3.2027_2.peg or 1157023.3.2632_3.peg

20. 3-Phospho-D-glycerateNAD+ 2-oxidoreductase, EC 1.1.1.95
   3-Phospho-D-glycerate + NAD+ ⇌ 3-phosphonatooxypyruvate(3-) + H+ + NADH  (cytosol)
   Genes: SYM_RS15525

21. Phosphoserine Transaminase, EC 2.6.1.52
   3-phosphonatooxypyruvate(3-) + L-glutamate → 2-Oxoglutarate + O-Phospho-L-serine  (cytosol)
   Genes: 1157023.3.2312_3.peg

22. Phosphoserine Phosphatase (L-Serine), EC 3.1.3.3
   H2O + O-Phospho-L-serine → phosphate + L-serine  (cytosol)
   Genes: 1157023.3.2314_4.peg